De Novo Triacylglycerol Biosynthesis TG(18:1(9Z)/20:1(11Z)/20:5(5Z,8Z,11Z,14Z,17Z)) (SMP0090521, PW091541)

Organism: Rattus norvegicus
Category: Metabolic

Description:
A triglyceride (TG, triacylglycerol, TAG, or triacylglyceride) is an ester derived from glycerol and three fatty acids. Triglycerides are the main constituents of body fat in humans and other animals, as well as vegetable fat. They are also present in the blood to enable the bidirectional transference of adipose fat and blood glucose from the liver, and are a major component of human skin oils (Wikipedia). De novo biosynthesis of triglycerides is also known as the phosphatidic acid pathway, and it is mainly associated with the liver and adipose tissue. All membrane-localized enzymes are coloured dark green in the image. First, dihydroxyacetone phosphate (or glycerone phosphate) from glycolysis is used by the cytosolic enzyme glycerol-3-phosphate dehydrogenase [NAD(+)] to synthesize sn-glycerol 3-phosphate. Second, the mitochondrial outer membrane enzyme glycerol-3-phosphate acyltransferase esterifies an acyl-group to the sn-1 position of sn-glycerol 3-phosphate to form 1-acyl-sn-glycerol 3-phosphate (lysophosphatidic acid or LPA). The next three steps are localized to the endoplasmic reticulum membrane. The enzyme 1-acyl-sn-glycerol-3-phosphate acyltransferase converts LPA into phosphatidic acid (1,2-diacyl-sn-glycerol 3-phosphate) by esterifying an acyl-group to the sn-2 position of the glycerol backbone. Next, magnesium-dependent phosphatidate phosphatase catalyzes the conversion of phosphatidic acid into diacylglycerol. Last, the enzyme diacylglycerol O-acyltransferase synthesizes triacylglycerol from diacylglycerol and a fatty acyl-CoA.

Reactions and transport:
1. NADH + Dihydroxyacetone phosphate + Hydrogen Ion => NAD + Glycerol 3-phosphate; catalyst: Glycerol-3-phosphate dehydrogenase [NAD(+)], cytoplasmic (Gpd1l)
2. Oleoyl-CoA + Glycerol 3-phosphate => Coenzyme A + LPA(18:1(9Z)/0:0); catalyst: Glycerol-3-phosphate acyltransferase 2, mitochondrial (Gpat2)
3. Transport: LPA(18:1(9Z)/0:0) [Mitochondrial Outer Membrane] => LPA(18:1(9Z)/0:0) [Endoplasmic Reticulum Membrane]
4. LPA(18:1(9Z)/0:0) + Gondoyl-CoA => Coenzyme A + PA(18:1(9Z)/20:1(11Z)); catalyst: 1-acylglycerol-3-phosphate O-acyltransferase 1
5. Water + PA(18:1(9Z)/20:1(11Z)) => DG(18:1(9Z)/20:1(11Z)/0:0) + Phosphate; catalyst: Lipin 2
6. Eicosapentaenoyl-CoA + DG(18:1(9Z)/20:1(11Z)/0:0) => Coenzyme A + TG(18:1(9Z)/20:1(11Z)/20:5(5Z,8Z,11Z,14Z,17Z)); catalyst: Diacylglycerol O-acyltransferase (Dgat1)

Linked pathways:
Glycolysis via Dihydroxyacetone phosphate

Proteins:
Glycerol-3-phosphate dehydrogenase [NAD(+)] (Gpd1l, D3ZAP9); Glycerol-3-phosphate acyltransferase 2, mitochondrial (Gpat2, D3ZI76); 1-acylglycerol-3-phosphate O-acyltransferase 1; Lipin 2; Diacylglycerol O-acyltransferase 1 (Dgat1, Q9ERM3)

Metabolites:
Coenzyme A; DG(18:1(9Z)/20:1(11Z)/0:0); Dihydroxyacetone phosphate; Eicosapentaenoyl-CoA; Glycerol 3-phosphate; Gondoyl-CoA; Hydrogen Ion; LPA(18:1(9Z)/0:0); NAD; NADH; Oleoyl-CoA; PA(18:1(9Z)/20:1(11Z)); Phosphate; TG(18:1(9Z)/20:1(11Z)/20:5(5Z,8Z,11Z,14Z,17Z)); Water